Transport in an organism or community that the file does not name
Subsystem of 1496.3066.PATRIC.KEGGprot.bhi (csbl/cdifficile_diet_interactions), a genome-scale metabolic model of an organism or community that the file does not name. It holds 39 reactions.
The model file names no subsystems; reactions are grouped by the subsystem or pathway that their identifiers have in BiGG, VMH, KEGG or MetaCyc, so a group may be only a fragment of its pathway.

1. Riboflavin permease
   Riboflavin [extracellular] <-> Riboflavin [cytosol]

2. nitrite Reductase (Ubiquinole-8, periplasm)
   H+ [extracellular] + Nitrite [extracellular] + 3 Ubiquinol-8 [extracellular] -> 2 H2O [cytosol] + NH3 [cytosol] + 3 Ubiquinone-8 [cytosol]

3. RXN0-5267.cp
   4 H+ [extracellular] <-> 4 H+ [cytosol]

4. cobalt (Co+2) transport via diffusion (extracellular to periplasm)
   Co2+ [extracellular] <-> Co2+ [cytosol]

5. Pyridoxine active transporter
   H2O [cytosol] + ATP [cytosol] + Pyridoxol [extracellular] -> ADP [cytosol] + Phosphate [cytosol] + H+ [cytosol] + Pyridoxol [cytosol]

6. Hypoxanthine transport
   HYXN [extracellular] <-> HYXN [cytosol]

7. Cotransport of L-phenylalanine and H+
   2 L-Phenylalanine [extracellular] + 2 H+ [extracellular] <-> 2 L-Phenylalanine [cytosol] + 2 H+ [cytosol]

8. sucrose transport via PEP:Pyr PTS
   Sucrose [extracellular] + Phosphoenolpyruvate [cytosol] <-> Pyruvate [cytosol] + 6-Phosphosucrose [cytosol]

9. L-lysine transport via diffusion (extracellular to periplasm)
   L-Lysine [extracellular] <-> L-Lysine [cytosol]

10. L-tyrosine transport via diffusion (extracellular to periplasm)
   L-Tyrosine [extracellular] <-> L-Tyrosine [cytosol]

11. L-isoleucine transport via diffusion (extracellular to periplasm)
   L-Isoleucine [extracellular] <-> L-Isoleucine [cytosol]

12. Trans-Rxnbwi-115362.Ce.Maizeexp.Val_Val
   L-Valine [extracellular] <-> L-Valine [cytosol]

13. manganese transport in via permease (no H+)
   Mn2+ [extracellular] <-> Mn2+ [cytosol]

14. TRANS-RXN0-240.cp
   BIOT [extracellular] <-> BIOT [cytosol]

15. sodium proton antiporter (H:NA is 1.5) (periplasm)
   3 H+ [extracellular] + 2 Na+ [extracellular] <-> 3 H+ [cytosol] + 2 Na+ [cytosol]

16. calcium (Ca+2) transport via diffusion (extracellular to periplasm)
   Ca2+ [extracellular] <-> Ca2+ [cytosol]

17. D-Glucose 6-phosphate transport via proton symport
   D-glucose-6-phosphate [extracellular] + H+ [extracellular] <-> H+ [cytosol] + D-glucose-6-phosphate [cytosol]

18. Glucose-6-phosphate transport via phosphate antiport (periplasm)
   2 Phosphate [extracellular] + D-glucose-6-phosphate [extracellular] <-> 2 Phosphate [cytosol] + D-glucose-6-phosphate [cytosol]

19. magnesium transport in/out via permease (no H+), EC 1.A.35.-.-
   Mg [extracellular] <-> Mg [cytosol]

20. Cotransport of L-methionine and H+
   2 L-Methionine [extracellular] + 2 H+ [extracellular] <-> 2 L-Methionine [cytosol] + 2 H+ [cytosol]

21. Cotransport of L-leucine and H+
   2 H+ [extracellular] + 2 L-Leucine [extracellular] <-> 2 H+ [cytosol] + 2 L-Leucine [cytosol]

22. tryptophan uptake
   L-Tryptophan [extracellular] <-> L-Tryptophan [cytosol]

23. Chloride/Proton Antiport
   2 Cl- [extracellular] + H+ [extracellular] <-> H+ [cytosol] + 2 Cl- [cytosol]

24. -
   L-Glutamate [extracellular] + L-Proline [extracellular] <-> L-Glutamate [cytosol] + L-Proline [cytosol]

25. Aspartate-glutamate transporter
   L-Glutamate [extracellular] + L-Aspartate [extracellular] <-> L-Glutamate [cytosol] + L-Aspartate [cytosol]

26. Trithionate Reductase
   Trithionate [extracellular] + Ubiquinol-8 [extracellular] <-> Sulfite [cytosol] + H2S2O3 [cytosol] + Ubiquinone-8 [cytosol]

27. Folate Transport (Plasma Membrane)
   Folate [extracellular] <-> Folate [cytosol]

28. cytosine transport via diffusion (extracellular to periplasm)
   Cytosine [extracellular] <-> Cytosine [cytosol]

29. L-arginine transport via diffusion (extracellular to periplasm)
   L-Arginine [extracellular] <-> L-Arginine [cytosol]

30. sodium independent glutamine/arginine exchange
   L-Arginine [extracellular] + L-Glutamine [extracellular] <-> L-Arginine [cytosol] + L-Glutamine [cytosol]

31. Nicotinamide Transport
   Nicotinamide [extracellular] <-> Nicotinamide [cytosol]

32. Cotransport of L-histidine and H+
   2 H+ [extracellular] + 2 L-Histidine [extracellular] <-> 2 H+ [cytosol] + 2 L-Histidine [cytosol]

33. D-Glucose Transport Via Pep:Pyr Pts
   D-Glucose [extracellular] + Phosphoenolpyruvate [cytosol] -> Pyruvate [cytosol] + D-glucose-6-phosphate [cytosol]

34. Cotransport of L-glycine and H+
   2 Glycine [extracellular] + 2 H+ [extracellular] <-> 2 Glycine [cytosol] + 2 H+ [cytosol]

35. L-threonine transport via diffusion (extracellular to periplasm)
   L-Threonine [extracellular] <-> L-Threonine [cytosol]

36. Cotransport of L-serine and H+
   2 L-Serine [extracellular] + 2 H+ [extracellular] <-> 2 L-Serine [cytosol] + 2 H+ [cytosol]

37. Cotransport of L-cysteine and H+
   2 H+ [extracellular] + 2 L-Cysteine [extracellular] <-> 2 H+ [cytosol] + 2 L-Cysteine [cytosol]

38. Cotransport of L-alanine and H+
   2 L-Alanine [extracellular] + 2 H+ [extracellular] <-> 2 L-Alanine [cytosol] + 2 H+ [cytosol]

39. Trans-Rxnbwi-115637.Ce.Maizeexp.Asn_Asn
   H+ [extracellular] + L-Asparagine [extracellular] <-> H+ [cytosol] + L-Asparagine [cytosol]